Pathway: Biosynthesis of nucleotide sugars - Streptomyces galilaeus
KEGG pathway sgal01250
Organism: Streptomyces galilaeus (Prokaryotes > Bacteria > Actinomycetota > Streptomyces)
Derived from the reference map by orthology, which does not show that the pathway is active here.
Class: Pathway map

UDP-MurNAc biosynthesis, Fru-6P => UDP-MurNAc (module M00995, complete in this genome)
(1) D-Fructose 6-phosphate => D-Glucosamine 6-phosphate. L-Glutamine + D-Fructose 6-phosphate <=> L-Glutamate + D-Glucosamine 6-phosphate (R00768, EC 2.6.1.16). Catalysed by glutamine---fructose-6-phosphate transaminase (isomerizing): glmS (CP966_13320), glmS (CP966_22080).
(2) D-Glucosamine 6-phosphate => alpha-D-Glucosamine 1-phosphate. alpha-D-Glucosamine 1-phosphate <=> D-Glucosamine 6-phosphate (R02060, EC 5.4.2.10). Catalysed by phosphoglucosamine mutase: CP966_22065.
(3) alpha-D-Glucosamine 1-phosphate => N-Acetyl-alpha-D-glucosamine 1-phosphate. Acetyl-CoA + alpha-D-Glucosamine 1-phosphate <=> CoA + N-Acetyl-alpha-D-glucosamine 1-phosphate (R05332, EC 2.3.1.157). Catalysed by bifunctional UDP-N-acetylglucosamine pyrophosphorylase / glucosamine-1-phosphate N-acetyltransferase: glmU (CP966_14930).
(4) N-Acetyl-alpha-D-glucosamine 1-phosphate => UDP-N-acetyl-alpha-D-glucosamine. UTP + N-Acetyl-alpha-D-glucosamine 1-phosphate <=> Diphosphate + UDP-N-acetyl-alpha-D-glucosamine (R00416, EC 2.7.7.23). Catalysed by bifunctional UDP-N-acetylglucosamine pyrophosphorylase / glucosamine-1-phosphate N-acetyltransferase: glmU.
(5) UDP-N-acetyl-alpha-D-glucosamine => UDP-N-acetyl-3-(1-carboxyvinyl)-D-glucosamine. Phosphoenolpyruvate + UDP-N-acetyl-alpha-D-glucosamine <=> UDP-N-acetyl-3-(1-carboxyvinyl)-D-glucosamine + Orthophosphate (R00660, EC 2.5.1.7). Catalysed by UDP-N-acetylglucosamine 1-carboxyvinyltransferase: murA (CP966_14045), CP966_27855.
(6) UDP-N-acetyl-3-(1-carboxyvinyl)-D-glucosamine => UDP-N-acetylmuramate. UDP-N-acetylmuramate + NAD+ <=> UDP-N-acetyl-3-(1-carboxyvinyl)-D-glucosamine + NADH + H+ (R03191, EC 1.3.1.98). Catalysed by UDP-N-acetylmuramate dehydrogenase: CP966_21680. Alternatively: UDP-N-acetylmuramate + NADP+ <=> UDP-N-acetyl-3-(1-carboxyvinyl)-D-glucosamine + NADPH + H+ (R03192, EC 1.3.1.98). Catalysed by UDP-N-acetylmuramate dehydrogenase: CP966_21680.

UDP-Glc biosynthesis, Glc => UDP-Glc (module M00549, complete in this genome)
(1) alpha-D-Glucose => alpha-D-Glucose 6-phosphate. ATP + alpha-D-Glucose <=> ADP + alpha-D-Glucose 6-phosphate (R01786, EC 2.7.1.2). Catalysed by glucokinase: CP966_03210, CP966_09480, CP966_16430, CP966_29445. Alternatively: Polyphosphate + alpha-D-Glucose <=> Polyphosphate + alpha-D-Glucose 6-phosphate (R02189, EC 2.7.1.63). Catalysed by polyphosphate glucokinase: CP966_23630.
(2) alpha-D-Glucose 6-phosphate => D-Glucose 1-phosphate. D-Glucose 1-phosphate <=> alpha-D-Glucose 6-phosphate (R00959, EC 5.4.2.2). Catalysed by phosphoglucomutase: CP966_33445.
(3) D-Glucose 1-phosphate => UDP-glucose. UTP + D-Glucose 1-phosphate <=> Diphosphate + UDP-glucose (R00289, EC 2.7.7.9). Catalysed by UTP--glucose-1-phosphate uridylyltransferase: galU (CP966_15360).

GDP-Man biosynthesis, Fru-6P => GDP-Man (module M01000, complete in this genome)
(1) D-Fructose 6-phosphate <=> D-Mannose 6-phosphate. D-Mannose 6-phosphate <=> D-Fructose 6-phosphate (R00772, EC 5.3.1.8). Catalysed by mannose-6-phosphate isomerase: manA (CP966_14405).
(2) D-Mannose 6-phosphate <=> D-Mannose 1-phosphate (R01818, EC 5.4.2.8). Catalysed by phosphomannomutase: CP966_14420, CP966_22935; mannose-1-phosphate guanylyltransferase / phosphomannomutase: CP966_05235.
(3) D-Mannose 1-phosphate => GDP-mannose. GTP + D-Mannose 1-phosphate <=> Diphosphate + GDP-mannose (R00885, EC 2.7.7.13). Catalysed by mannose-1-phosphate guanylyltransferase: CP966_14475; mannose-1-phosphate guanylyltransferase / phosphomannomutase: CP966_05235.

UDP-Gal biosynthesis, Gal => UDP-Gal (module M00554, complete in this genome)
(1) alpha-D-Galactose => alpha-D-Galactose 1-phosphate. ATP + alpha-D-Galactose <=> ADP + alpha-D-Galactose 1-phosphate (R01092, EC 2.7.1.6). Catalysed by galactokinase: galK (CP966_15000).
(2) alpha-D-Galactose 1-phosphate => UDP-alpha-D-galactose. UDP-glucose + alpha-D-Galactose 1-phosphate <=> D-Glucose 1-phosphate + UDP-alpha-D-galactose (R00955, EC 2.7.7.12). Catalysed by UDPglucose--hexose-1-phosphate uridylyltransferase: galT (CP966_15010).

dTDP-D-forosamine biosynthesis (module M00802, partly present)
(1) dTDP-4-oxo-6-deoxy-D-glucose => dTDP-3,4-dioxo-2,6-dideoxy-D-glucose. dTDP-4-oxo-6-deoxy-D-glucose <=> dTDP-3,4-dioxo-2,6-dideoxy-D-glucose + H2O (R05518, EC 4.2.1.159). Catalysed by dTDP-4-dehydro-6-deoxy-alpha-D-glucopyranose 2,3-dehydratase: CP966_29035.
(2) dTDP-3,4-dioxo-2,6-dideoxy-D-glucose => dTDP-4-oxo-2,6-dideoxy-D-glucose. dTDP-3,4-dioxo-2,6-dideoxy-D-glucose + NADPH + H+ <=> dTDP-4-oxo-2,6-dideoxy-D-glucose + NADP+ (R05526, EC 1.1.1.384). Catalysed by dTDP-3,4-didehydro-2,6-dideoxy-alpha-D-glucose 3-reductase: CP966_28985.
(3) dTDP-4-oxo-2,6-dideoxy-D-glucose => dTDP-4-oxo-2,3,6-trideoxy-D-glucose. dTDP-4-oxo-2,6-dideoxy-D-glucose + Reduced ferredoxin + H+ <=> dTDP-4-oxo-2,3,6-trideoxy-D-glucose + H2O + Oxidized ferredoxin (R08930, EC 4.2.1.164). Catalysed by dTDP-4-dehydro-2,6-dideoxy-D-glucose 3-dehydratase: rfbH (CP966_28980).
(4) dTDP-4-oxo-2,3,6-trideoxy-D-glucose => dTDP-4-amino-2,3,4,6-tetradeoxy-D-glucose. Reaction R08931. No gene is listed for this step.
(5) dTDP-4-amino-2,3,4,6-tetradeoxy-D-glucose => dTDP-D-forosamine. Reaction R08932. No gene is listed for this step.

dTDP-L-megosamine biosynthesis (module M00800, partly present)
(1) dTDP-4-oxo-6-deoxy-D-glucose => dTDP-3,4-dioxo-2,6-dideoxy-D-glucose. Reaction R05518 (CP966_29035), as in step 1 of module M00802.
(2) dTDP-3,4-dioxo-2,6-dideoxy-D-glucose => dTDP-3-amino-2,3,6-trideoxy-4-keto-D-glucose. dTDP-3,4-dioxo-2,6-dideoxy-D-glucose + L-Glutamate <=> dTDP-3-amino-2,3,6-trideoxy-4-keto-D-glucose + 2-Oxoglutarate (R06631, EC 2.6.1.-). Catalysed by dTDP-3-amino-2,3,6-trideoxy-4-keto-D-glucose/dTDP-3-amino-3,4,6-trideoxy-alpha-D-glucose/dTDP-2,6-dideoxy-D-kanosamine transaminase: CP966_29030.
(3) dTDP-3-amino-2,3,6-trideoxy-4-keto-D-glucose => dTDP-3-N,N-dimethylamino-2,3,6-trideoxy-4-keto-D-glucose. Reaction R11045. No gene is listed for this step.
(4) dTDP-3-N,N-dimethylamino-2,3,6-trideoxy-4-keto-D-glucose <=> dTDP-3-N,N-dimethylamino-4-oxo-2,3,6-trideoxy-L-allose (R11046, EC 5.1.3.-). Catalysed by 5-epimerase: CP966_29045.
(5) dTDP-3-N,N-dimethylamino-4-oxo-2,3,6-trideoxy-L-allose => dTDP-L-megosamine. Reaction R11047. No gene is listed for this step.

dTDP-D-desosamine biosynthesis (module M00797, partly present)
(1) dTDP-4-oxo-6-deoxy-D-glucose => dTDP-4-amino-4,6-dideoxy-D-glucose. Reaction R02773. No gene is listed for this step.
(2) dTDP-4-amino-4,6-dideoxy-D-glucose => dTDP-3-oxo-4,6-dideoxy-D-glucose. Reaction R08583. No gene is listed for this step.
(3) dTDP-3-oxo-4,6-dideoxy-D-glucose => dTDP-3-amino-3,4,6-trideoxy-D-glucose. dTDP-3-oxo-4,6-dideoxy-D-glucose + L-Glutamate <=> dTDP-3-amino-3,4,6-trideoxy-D-glucose + 2-Oxoglutarate (R06426, EC 2.6.1.106). Catalysed by dTDP-3-amino-2,3,6-trideoxy-4-keto-D-glucose/dTDP-3-amino-3,4,6-trideoxy-alpha-D-glucose/dTDP-2,6-dideoxy-D-kanosamine transaminase: CP966_29030.
(4) dTDP-3-amino-3,4,6-trideoxy-D-glucose => dTDP-D-desosamine. dTDP-3-amino-3,4,6-trideoxy-D-glucose + 2 S-Adenosyl-L-methionine <=> dTDP-D-desosamine + 2 S-Adenosyl-L-homocysteine (R06427, EC 2.1.1.234). Catalysed by dTDP-3-amino-3,4,6-trideoxy-alpha-D-glucopyranose N,N-dimethyltransferase: CP966_29020.

dTDP-L-Rha biosynthesis, Glc-1P => dTDP-L-Rha (module M00793, partly present)
(1) D-Glucose 1-phosphate => dTDP-glucose. dTTP + D-Glucose 1-phosphate <=> Diphosphate + dTDP-glucose (R02328, EC 2.7.7.24). Catalysed by glucose-1-phosphate thymidylyltransferase: rfbA (CP966_29025).
(2) dTDP-glucose => dTDP-4-oxo-6-deoxy-D-glucose. dTDP-glucose <=> dTDP-4-oxo-6-deoxy-D-glucose + H2O (R06513, EC 4.2.1.46). Catalysed by dTDP-glucose 4,6-dehydratase: rfbB (CP966_28990).
(3) dTDP-4-oxo-6-deoxy-D-glucose => dTDP-4-dehydro-beta-L-rhamnose. Reaction R06514. No gene is listed for this step.
(4) dTDP-4-dehydro-beta-L-rhamnose => dTDP-L-rhamnose. Reaction R02777. No gene is listed for this step.

Further reactions
- N-Acetyl-D-mannosamine 6-phosphate => N-Acetylneuraminate 9-phosphate. N-Acetylneuraminate 9-phosphate + Orthophosphate <=> N-Acetyl-D-mannosamine 6-phosphate + Phosphoenolpyruvate + H2O (R04435, EC 2.5.1.56). Catalysed by N-acetylneuraminate synthase: CP966_22765.
- dTDP-3-methyl-4-oxo-2,6-dideoxy-D-glucose <=> dTDP-3-methyl-4-oxo-2,6-dideoxy-L-allose (R08934, EC 5.1.3.-). Catalysed by 5-epimerase: CP966_29045.
- dTDP-4-oxo-2,6-dideoxy-D-allose <=> dTDP-4-oxo-2,6-dideoxy-L-mannose (R06433, EC 5.1.3.-). Catalysed by 5-epimerase: CP966_29045.
- UDP-N-acetyl-alpha-D-glucosamine => UDP-N-acetyl-2-amino-2-deoxy-D-glucuronate. UDP-N-acetyl-alpha-D-glucosamine + 2 NAD+ + H2O <=> UDP-N-acetyl-2-amino-2-deoxy-D-glucuronate + 2 NADH + 2 H+ (R00421, EC 1.1.1.136). Catalysed by UDP-N-acetyl-D-glucosamine dehydrogenase: CP966_22245.
- UDP-2-acetamido-3-amino-2,3-dideoxy-alpha-D-glucuronate => UDP-2,3-diacetamido-2,3-dideoxy-alpha-D-glucuronate. Acetyl-CoA + UDP-2-acetamido-3-amino-2,3-dideoxy-alpha-D-glucuronate <=> CoA + UDP-2,3-diacetamido-2,3-dideoxy-alpha-D-glucuronate (R10100, EC 2.3.1.201). Catalysed by UDP-2-acetamido-3-amino-2,3-dideoxy-glucuronate N-acetyltransferase: CP966_12015.
- dTDP-3-oxo-2,6-dideoxy-D-glucose <=> dTDP-2,6-dideoxy-D-kanosamine (R08928). Catalysed by dTDP-3-amino-2,3,6-trideoxy-4-keto-D-glucose/dTDP-3-amino-3,4,6-trideoxy-alpha-D-glucose/dTDP-2,6-dideoxy-D-kanosamine transaminase: CP966_29030.
- N-Acetyl-D-mannosamine => N-Acetylneuraminate. N-Acetylneuraminate + Orthophosphate <=> N-Acetyl-D-mannosamine + Phosphoenolpyruvate + H2O (R01804, EC 2.5.1.56). Catalysed by N-acetylneuraminate synthase: CP966_22765.
- UDP-glucose => UDP-glucuronate. UDP-glucose + H2O + 2 NAD+ <=> UDP-glucuronate + 2 NADH + 2 H+ (R00286, EC 1.1.1.22). Catalysed by UDPglucose 6-dehydrogenase: CP966_14535.
- UDP-glucose <=> UDP-alpha-D-galactose (R00291, EC 5.1.3.2). Catalysed by UDP-glucose 4-epimerase: galE (CP966_14235), galE (CP966_15005), CP966_20810, galE (CP966_31065).
- dTDP-3-amino-2,3,6-trideoxy-C-methyl-D-erythro-hexopyranos-4-ulose <=> dTDP-L-4-oxovancosamine (R06628, EC 5.1.3.-). Catalysed by 5-epimerase: CP966_29045.
- dTDP-3-amino-2,3,6-trideoxy-4-keto-D-glucose <=> dTDP-3-amino-4-oxo-2,3,6-trideoxy-L-allose (R11138). Catalysed by 5-epimerase: CP966_29045.
- D-Glucose 1-phosphate => ADP-glucose. ATP + D-Glucose 1-phosphate <=> Diphosphate + ADP-glucose (R00948, EC 2.7.7.27). Catalysed by glucose-1-phosphate adenylyltransferase: glgC (CP966_31880).
- dTDP-6-deoxy-beta-L-talose <=> dTDP-L-rhamnose (R10279, EC 5.1.3.25). Catalysed by dTDP-L-rhamnose 4-epimerase: CP966_34730.
- alpha-D-Glucose 6-phosphate <=> D-Fructose 6-phosphate (R13199, EC 5.3.1.9). Catalysed by glucose-6-phosphate isomerase: CP966_08410, CP966_30510.
- D-Fructose => D-Fructose 6-phosphate. ATP + D-Fructose <=> ADP + D-Fructose 6-phosphate (R00760, EC 2.7.1.4). Catalysed by fructokinase: CP966_08475, CP966_32295.

Modules complete in this genome
- UDP-Glc biosynthesis, Glc => UDP-Glc (M00549)
- UDP-Gal biosynthesis, Gal => UDP-Gal (M00554)
- UDP-GlcNAc biosynthesis, prokaryotes, Fru-6P => UDP-GlcNAc (M00909)
- UDP-MurNAc biosynthesis, Fru-6P => UDP-MurNAc (M00995)
- GDP-Man biosynthesis, Fru-6P => GDP-Man (M01000)
